Oxford Tomato Core Model (ljs1002/Shameer-et-al-Productivity-potential-of-CAM): NAD/NADH phosphorylation and dephosphorylation
Organism: an organism or community that the file does not name
4 reactions and 85 genes.

1. NADH-DEHYDROG-A-RXN:NADH dehydrogenase (ubiquinone), EC 1.6.5.3
   UBIQUINONE [mitochondrion innermembrane interacting with cristal space] + NADH [mitochondrion] + 5 H+ [mitochondrion] → 4 H+ [mitochondrial intermembrane space] + UBIQUINOL [mitochondrion innermembrane interacting with cristal space] + NAD [mitochondrion]
   Genes: (SOLYC10G062040.1) or (SOLYC05G046390.2) or (SOLYC08G006560.2) or (SOLYC03G061580.1) or (SOLYC10G051350.1) or (SOLYC01G109620.2) or (SOLYC07G064640.2) or (SOLYC06G075810.2) or (SOLYC02G079170.2) or (SOLYC03G096940.2) or (SOLYC02G085540.1) or (SOLYC06G036350.2) or (SOLYC03G063500.1) or (SOLYC09G091170.2) or (SOLYC10G080120.1) or (SOLYC00G125980.1) or (SOLYC07G065280.2) or (SOLYC00G094530.1) or (SOLYC02G078900.2) or (SOLYC03G007660.2) or (SOLYC10G045750.1) or (SOLYC01G110390.2) or (SOLYC03G061560.1) or (SOLYC07G054640.1) or (SOLYC11G030800.1) or (SOLYC11G005880.1) or (SOLYC10G062020.1) or (SOLYC09G009360.1) or (SOLYC08G029260.1) or (SOLYC07G054670.2) or (SOLYC11G030790.1) or (SOLYC11G056370.1) or (SOLYC00G014830.2) or (SOLYC00G126000.1) or (SOLYC12G036600.1) or (SOLYC01G086880.1) or (SOLYC10G052800.1) or (SOLYC03G019720.2) or (SOLYC00G118690.1) or (SOLYC10G045730.1) or (SOLYC02G092270.2) or (SOLYC02G011780.1) or (SOLYC00G013180.1) or (SOLYC01G022750.2) or (SOLYC12G036790.1) or (SOLYC11G070030.1) or (SOLYC03G097470.2) or (SOLYC00G231780.1) or (SOLYC08G065550.1) or (SOLYC03G061540.1) or (SOLYC10G062000.1) or (SOLYC00G013130.2) or (SOLYC10G045760.1) or (SOLYC11G011470.1) or (SOLYC08G029250.1) or (SOLYC02G087240.2) or (SOLYC00G019950.1) or (SOLYC12G036590.1) or (SOLYC11G021220.1) or (SOLYC11G030570.1) or (SOLYC00G021630.1) or (SOLYC01G007290.1) or (SOLYC08G080240.2) or (SOLYC09G064450.2) or (SOLYC06G007160.2) or (SOLYC01G065810.1) or (SOLYC04G008490.1) or (SOLYC01G020470.1) or (SOLYC11G030930.1) or (SOLYC04G080570.2) or (SOLYC00G244290.1) or (SOLYC10G018950.1) or (SOLYC05G023920.1) or (SOLYC09G065830.2) or (SOLYC10G061990.1) or (SOLYC08G065620.1) or (SOLYC10G005230.2) or (SOLYC00G013140.1) or (SOLYC00G125990.1) or (SOLYC10G008630.2) or (SOLYC01G065770.1)

2. NADH-DEHYDROG-A-RXN:NADH dehydrogenase (ubiquinone), EC 1.6.5.3
   UBIQUINONE [mitochondrion innermembrane interacting with inter membrane space] + 5 H+ [mitochondrion] + NADH [mitochondrion] → 4 H+ [cytoplasm] + NAD [mitochondrion] + UBIQUINOL [mitochondrion innermembrane interacting with inter membrane space]
   Genes: (SOLYC10G062040.1) or (SOLYC05G046390.2) or (SOLYC08G006560.2) or (SOLYC03G061580.1) or (SOLYC10G051350.1) or (SOLYC01G109620.2) or (SOLYC07G064640.2) or (SOLYC06G075810.2) or (SOLYC02G079170.2) or (SOLYC03G096940.2) or (SOLYC02G085540.1) or (SOLYC06G036350.2) or (SOLYC03G063500.1) or (SOLYC09G091170.2) or (SOLYC10G080120.1) or (SOLYC00G125980.1) or (SOLYC07G065280.2) or (SOLYC00G094530.1) or (SOLYC02G078900.2) or (SOLYC03G007660.2) or (SOLYC10G045750.1) or (SOLYC01G110390.2) or (SOLYC03G061560.1) or (SOLYC07G054640.1) or (SOLYC11G030800.1) or (SOLYC11G005880.1) or (SOLYC10G062020.1) or (SOLYC09G009360.1) or (SOLYC08G029260.1) or (SOLYC07G054670.2) or (SOLYC11G030790.1) or (SOLYC11G056370.1) or (SOLYC00G014830.2) or (SOLYC00G126000.1) or (SOLYC12G036600.1) or (SOLYC01G086880.1) or (SOLYC10G052800.1) or (SOLYC03G019720.2) or (SOLYC00G118690.1) or (SOLYC10G045730.1) or (SOLYC02G092270.2) or (SOLYC02G011780.1) or (SOLYC00G013180.1) or (SOLYC01G022750.2) or (SOLYC12G036790.1) or (SOLYC11G070030.1) or (SOLYC03G097470.2) or (SOLYC00G231780.1) or (SOLYC08G065550.1) or (SOLYC03G061540.1) or (SOLYC10G062000.1) or (SOLYC00G013130.2) or (SOLYC10G045760.1) or (SOLYC11G011470.1) or (SOLYC08G029250.1) or (SOLYC02G087240.2) or (SOLYC00G019950.1) or (SOLYC12G036590.1) or (SOLYC11G021220.1) or (SOLYC11G030570.1) or (SOLYC00G021630.1) or (SOLYC01G007290.1) or (SOLYC08G080240.2) or (SOLYC09G064450.2) or (SOLYC06G007160.2) or (SOLYC01G065810.1) or (SOLYC04G008490.1) or (SOLYC01G020470.1) or (SOLYC11G030930.1) or (SOLYC04G080570.2) or (SOLYC00G244290.1) or (SOLYC10G018950.1) or (SOLYC05G023920.1) or (SOLYC09G065830.2) or (SOLYC10G061990.1) or (SOLYC08G065620.1) or (SOLYC10G005230.2) or (SOLYC00G013140.1) or (SOLYC00G125990.1) or (SOLYC10G008630.2) or (SOLYC01G065770.1)

3. NADPPHOSPHAT-RXN:NIL
   0.3 H+ + H2O + NADP → 0.7 Pi + NAD + 0.3 aPi  (cytoplasm)

4. NADH-KINASE-RXN:NIL, EC 2.7.1.86
   0.35 aATP + 0.65 ATP + NADH → 0.85 H+ + NADPH + 0.5 aADP + 0.5 ADP  (cytoplasm)
   Genes: (SOLYC06G060060.2) or (SOLYC07G062150.2) or (SOLYC01G008560.2) or (SOLYC00G017910.1)